Cofactor and Prosthetic Group Biosynthesis in an organism or community that the file does not name
Subsystem of SRR9222439.asm1 (Gibbons-Lab/2021_microbiome_course_data), a genome-scale metabolic model of an organism or community that the file does not name. It holds 116 reactions and 93 genes.
The model file names no subsystems; reactions are grouped by the subsystem or pathway that their identifiers have in BiGG, VMH, KEGG or MetaCyc, so a group may be only a fragment of its pathway.

1. P-aminobenzoyl-glutamate hydrolase
   4-aminobenzoyl-glutamate + H2O <=> 4-Aminobenzoate + L-Glutamate  (cytosol)
   Genes: k141_17_65

2. Dihydropteroate synthase, EC 2.5.1.15
   4-Aminobenzoate + 6-hydroxymethyl-dihydropterin pyrophosphate => Dihydropteroate + Diphosphate  (cytosol)
   Genes: k141_76_244

3. Dihydrofolate synthase, EC 6.3.2.12, 6.3.2.17
   ATP + Dihydropteroate + L-Glutamate => ADP + 7,8-Dihydrofolate + H+ + Phosphate  (cytosol)
   Genes: k141_20_104

4. Dihydrofolate reductase, EC 1.5.1.3
   7,8-Dihydrofolate + H+ + Nicotinamide adenine dinucleotide phosphate - reduced <=> Nicotinamide adenine dinucleotide phosphate + 5,6,7,8-Tetrahydrofolate  (cytosol)
   Genes: k141_67_31 or k141_76_244

5. Glutamyl-tRNA synthetase, EC 6.1.1.17, 6.1.1.24
   ATP + L-Glutamate + TRNA (Glu) => AMP + L-Glutamyl-tRNA(Glu) + Diphosphate  (cytosol)
   Genes: k141_13_3 or k141_38_131 or (k141_13_3 and k141_38_131)

6. Glutamyl-tRNA reductase, EC 1.2.1.70
   L-Glutamyl-tRNA(Glu) + H+ + Nicotinamide adenine dinucleotide phosphate - reduced => L-Glutamate 1-semialdehyde + Nicotinamide adenine dinucleotide phosphate + TRNA (Glu)  (cytosol)
   Genes: k141_81_71

7. Glutamate-1-semialdehyde aminotransferase, EC 5.4.3.8
   L-Glutamate 1-semialdehyde <=> 5-Amino-4-oxopentanoate  (cytosol)
   Genes: k141_81_75

8. Porphobilinogen synthase, EC 4.2.1.24
   2 5-Amino-4-oxopentanoate => 2 H2O + H+ + Porphobilinogen  (cytosol)
   Genes: k141_81_74

9. Hydroxymethylbilane synthase, EC 2.5.1.61, 4.3.1.8
   H2O + 4 Porphobilinogen => Hydroxymethylbilane + 4 Ammonium  (cytosol)
   Genes: k141_81_72

10. Uroporphyrinogen-III synthase, EC 4.2.1.75
   Hydroxymethylbilane => H2O + Uroporphyrinogen III  (cytosol)
   Genes: k141_81_73

11. Uroporphyrinogen methyltransferase, EC 2.1.1.107
   2 S-Adenosyl-L-methionine + Uroporphyrinogen III => 2 S-Adenosyl-L-homocysteine + Dihydrosirohydrochlorin + H+  (cytosol)
   Genes: k141_81_73

12. Sirohydrochlorin dehydrogenase (NAD), EC 1.3.1.76
   Dihydrosirohydrochlorin + Nicotinamide adenine dinucleotide => H+ + Nicotinamide adenine dinucleotide - reduced + Sirohydrochlorin  (cytosol)
   Genes: k141_81_70 or k141_81_73

13. Sirohydrochlorin ferrochelatase, EC 4.99.1.4
   Fe2+ + Sirohydrochlorin => 3 H+ + Siroheme  (cytosol)
   Genes: k141_81_70 or k141_81_73

14. Uroporphyrinogen decarboxylase (uroporphyrinogen III), EC 4.1.1.37
   4 H+ + Uroporphyrinogen III => 4 CO2 + Coproporphyrinogen III  (cytosol)

15. Coproporphyrinogen oxidase (O2 required), EC 1.3.3.3
   Coproporphyrinogen III + 2 H+ + O2 => 2 CO2 + 2 H2O + Protoporphyrinogen IX  (cytosol)
   Genes: k141_13_33 or k141_67_100 or k141_76_184 or (k141_13_33 and k141_76_184)

16. Protoporphyrinogen oxidase (aerobic), EC 1.3.3.4
   1.5 O2 + Protoporphyrinogen IX => 3 H2O + Protoporphyrin  (cytosol)
   Genes: k141_20_19

17. Ferrochelatase, EC 4.99.1.1
   Fe2+ + Protoporphyrin => 2 H+ + Protoheme  (cytosol)

18. Oxygen Independent coproporphyrinogen-III oxidase, EC 1.3.98.3, 1.3.99.22
   2 S-Adenosyl-L-methionine + Coproporphyrinogen III => 2 CO2 + 2 5'-Deoxyadenosine + 2 L-Methionine + Protoporphyrinogen IX  (cytosol)
   Genes: k141_13_33 or k141_76_184

19. 5'-deoxyadenosine nuclosidase
   5'-Deoxyadenosine + H2O => 5'-deoxyribose + Adenine  (cytosol)

20. O-Phospho-4-hydroxy-L-threonine:2-oxoglutarate aminotransferase, EC 2.6.1.52
   L-Glutamate + 2-Oxo-3-hydroxy-4-phosphobutanoate <=> 2-Oxoglutarate + O-Phospho-4-hydroxy-L-threonine  (cytosol)
   Genes: k141_19_31

21. 2-succinyl-5-enolpyruvyl-6-hydroxy-3-cyclohexene-1-carboxylate synthase, EC 2.2.1.9
   2-Oxoglutarate + H+ + Isochorismate => 2-succinyl-5-enolpyruvyl-6-hydroxy-3-cyclohexene-1-carboxylate + CO2  (cytosol)

22. 2-succinyl-6-hydroxy-2,4-cyclohexadiene 1-carboxylate synthase, EC 4.2.99.20
   2-succinyl-5-enolpyruvyl-6-hydroxy-3-cyclohexene-1-carboxylate => 2-Succinyl-6-hydroxy-2,4-cyclohexadiene-1-carboxylate + Pyruvate  (cytosol)
   Genes: k141_76_165

23. O-succinylbenzoate-CoA synthase, EC 4.2.1.113
   2-Succinyl-6-hydroxy-2,4-cyclohexadiene-1-carboxylate => H2O + O-Succinylbenzoate  (cytosol)

24. O-succinylbenzoate-CoA ligase, EC 6.2.1.26
   ATP + Coenzyme A + O-Succinylbenzoate => AMP + Diphosphate + O-Succinylbenzoyl-CoA  (cytosol)
   Genes: k141_56_215

25. Naphthoate synthase, EC 4.1.3.36
   O-Succinylbenzoyl-CoA => Coenzyme A + 1,4-Dihydroxy-2-naphthoate  (cytosol)

26. 1,4-dihydroxy-2-naphthoate octaprenyltransferase, EC 2.5.1.74
   1,4-Dihydroxy-2-naphthoate + H+ + All-trans-Octaprenyl diphosphate => 2-Demethylmenaquinol 8 + CO2 + Diphosphate  (cytosol)
   Genes: k141_18_11

27. 1-deoxy-D-xylulose 5-phosphate synthase, EC 2.2.1.7
   Glyceraldehyde 3-phosphate + H+ + Pyruvate => CO2 + 1-deoxy-D-xylulose 5-phosphate  (cytosol)
   Genes: k141_76_326

28. 1-deoxy-D-xylulose reductoisomerase, EC 1.1.1.267
   1-deoxy-D-xylulose 5-phosphate + H+ + Nicotinamide adenine dinucleotide phosphate - reduced => 2-C-methyl-D-erythritol 4-phosphate + Nicotinamide adenine dinucleotide phosphate  (cytosol)
   Genes: k141_76_398

29. 2-C-methyl-D-erythritol 4-phosphate cytidylyltransferase, EC 2.7.7.60
   2-C-methyl-D-erythritol 4-phosphate + CTP + H+ => 4-(cytidine 5'-diphospho)-2-C-methyl-D-erythritol + Diphosphate  (cytosol)
   Genes: k141_38_129 or k141_38_130

30. 4-(cytidine 5'-diphospho)-2-C-methyl-D-erythritol kinase, EC 2.7.1.148
   4-(cytidine 5'-diphospho)-2-C-methyl-D-erythritol + ATP => 2-phospho-4-(cytidine 5'-diphospho)-2-C-methyl-D-erythritol + ADP + H+  (cytosol)
   Genes: k141_20_6

31. 2-C-methyl-D-erythritol 2,4-cyclodiphosphate synthase, EC 4.6.1.12
   2-phospho-4-(cytidine 5'-diphospho)-2-C-methyl-D-erythritol => 2-C-methyl-D-erythritol 2,4-cyclodiphosphate + CMP  (cytosol)
   Genes: k141_38_130

32. 2C-methyl-D-erythritol 2,4 cyclodiphosphate dehydratase
   2-C-methyl-D-erythritol 2,4-cyclodiphosphate + Nicotinamide adenine dinucleotide - reduced => 1-hydroxy-2-methyl-2-(E)-butenyl 4-diphosphate + H2O + Nicotinamide adenine dinucleotide  (cytosol)
   Genes: k141_76_400

33. 1-hydroxy-2-methyl-2-(E)-butenyl 4-diphosphate reductase (dmpp), EC 1.17.1.2
   1-hydroxy-2-methyl-2-(E)-butenyl 4-diphosphate + H+ + Nicotinamide adenine dinucleotide - reduced => Dimethylallyl diphosphate + H2O + Nicotinamide adenine dinucleotide  (cytosol)
   Genes: k141_76_483

34. Dimethylallyltranstransferase, EC 2.5.1.1
   Dimethylallyl diphosphate + Isopentenyl diphosphate => Geranyl diphosphate + Diphosphate  (cytosol)
   Genes: k141_76_325

35. Geranyltranstransferase, EC 2.5.1.10
   Geranyl diphosphate + Isopentenyl diphosphate => Farnesyl diphosphate + Diphosphate  (cytosol)
   Genes: k141_76_325 or k141_76_396

36. Octaprenyl pyrophosphate synthase, EC 2.5.1.90
   Farnesyl diphosphate + 5 Isopentenyl diphosphate => All-trans-Octaprenyl diphosphate + 5 Diphosphate  (cytosol)
   Genes: k141_76_325

37. Undecaprenyl diphosphate synthase, EC 2.5.1.31
   Farnesyl diphosphate + 8 Isopentenyl diphosphate + H+ => 8 Diphosphate + Undecaprenyl diphosphate  (cytosol)
   Genes: k141_76_396

38. Isopentenyl-diphosphate D-isomerase, EC 5.3.3.2
   Isopentenyl diphosphate <=> Dimethylallyl diphosphate  (cytosol)
   Genes: k141_76_484

39. 1-hydroxy-2-methyl-2-(E)-butenyl 4-diphosphate reductase (ipdp), EC 1.17.1.2
   1-hydroxy-2-methyl-2-(E)-butenyl 4-diphosphate + H+ + Nicotinamide adenine dinucleotide - reduced => H2O + Isopentenyl diphosphate + Nicotinamide adenine dinucleotide  (cytosol)
   Genes: k141_76_483

40. Thiazole phosphate synthesis
   ATP + L-Cysteine + 1-deoxy-D-xylulose 5-phosphate + L-Tyrosine => 4-Hydroxy-benzyl alcohol + 4-Methyl-5-(2-phosphoethyl)-thiazole + L-Alanine + AMP + CO2 + H2O + H+ + Diphosphate  (cytosol)
   Genes: k141_35_68 or k141_56_7 or (k141_56_44 and k141_56_7) or (k141_56_43 and k141_56_44 and k141_56_45) or (k141_56_43 and k141_56_44 and k141_56_7)

41. Thiamine-phosphate diphosphorylase, EC 2.5.1.3
   2-Methyl-4-amino-5-hydroxymethylpyrimidine diphosphate + 4-Methyl-5-(2-phosphoethyl)-thiazole + H+ => Diphosphate + Thiamin monophosphate  (cytosol)
   Genes: k141_76_337 or k141_76_339

42. Thiamine-phosphate kinase, EC 2.7.4.16
   ATP + Thiamin monophosphate => ADP + Thiamine diphosphate  (cytosol)

43. Thiamin pyrophosphatase, EC 3.6.1.-, 3.6.1.15
   H2O + Thiamine diphosphate => H+ + Phosphate + Thiamin monophosphate  (cytosol)
   Genes: k141_72_14 or k141_72_7

44. Alanine transaminase
   L-Alanine + Pyridoxal 5'-phosphate => Pyridoxamine 5'-phosphate + Pyruvate  (cytosol)
   Genes: k141_20_23

45. Hypothetical enyme, EC 3.1.3.74
   H2O + Pyridoxamine 5'-phosphate => Phosphate + Pyridoxamine  (cytosol)
   Genes: k141_72_14

46. 8-amino-7-oxononanoate synthase, EC 2.3.1.47
   L-Alanine + H+ + Pimeloyl-CoA <=> 8-Amino-7-oxononanoate + CO2 + Coenzyme A  (cytosol)
   Genes: k141_18_76

47. Adenosylmethionine-8-amino-7-oxononanoate transaminase, EC 2.6.1.62
   8-Amino-7-oxononanoate + S-Adenosyl-L-methionine <=> S-Adenosyl-4-methylthio-2-oxobutanoate + 7,8-Diaminononanoate  (cytosol)
   Genes: k141_18_78

48. Dethiobiotin synthase, EC 6.3.3.3
   ATP + CO2 + 7,8-Diaminononanoate => ADP + Dethiobiotin + 3 H+ + Phosphate  (cytosol)
   Genes: k141_18_77

49. Biotin synthase (ala-L producing)
   L-Cysteine + Dethiobiotin <=> L-Alanine + Biotin + 2 H+  (cytosol)
   Genes: k141_18_74

50. Biotin synthase, EC 2.8.1.6
   Dethiobiotin + 2 Sulfur <=> Biotin + Hydrogen sulfide  (cytosol)
   Genes: k141_18_74 or k141_81_40

51. Biotin synthase, EC 2.8.1.6
   S-Adenosyl-L-methionine + Dethiobiotin + Sulfur => Biotin + 5'-Deoxyadenosine + H+ + L-Methionine  (cytosol)
   Genes: k141_18_74

52. 4-Hydroxy-L-threonine synthase, EC 4.2.3.1
   H2O + O-Phospho-4-hydroxy-L-threonine => 4-Hydroxy-L-threonine + Phosphate  (cytosol)
   Genes: k141_13_26

53. 4-Hydroxy-L-threonine kinase, EC 2.7.1
   4-Hydroxy-L-threonine + ATP => ADP + H+ + O-Phospho-4-hydroxy-L-threonine  (cytosol)

54. Pyridoxal 5-phosphate synthase, EC 4.3.3.6
   Glyceraldehyde 3-phosphate + L-Glutamine + D-Ribulose 5-phosphate <=> L-Glutamate + 3 H2O + H+ + Phosphate + Pyridoxal 5'-phosphate  (cytosol)
   Genes: k141_56_48 or (k141_56_48 and k141_56_49)

55. D-alanine transaminase
   D-Alanine + Pyridoxal 5'-phosphate => Pyridoxamine 5'-phosphate + Pyruvate  (cytosol)
   Genes: k141_20_23

56. Pyridoxal 5-phosphate phosphatase, EC 3.1.3.74
   H2O + Pyridoxal 5'-phosphate => Phosphate + Pyridoxal  (cytosol)
   Genes: k141_18_73 or k141_72_14

57. 4-amino-4-deoxychorismate synthase, EC 2.6.1.85
   Chorismate + L-Glutamine => 4-amino-4-deoxychorismate + L-Glutamate  (cytosol)
   Genes: k141_17_24 or k141_17_25 or (k141_17_24 and k141_17_25)

58. 4-aminobenzoate synthase, EC 4.1.3.38
   4-amino-4-deoxychorismate => 4-Aminobenzoate + H+ + Pyruvate  (cytosol)
   Genes: k141_76_313

59. Adenosyl cobinamide kinase, EC 2.7.1.156
   Adenosyl cobinamide + ATP => Adenosyl cobinamide phosphate + ADP + H+  (cytosol)
   Genes: k141_76_551

60. S-adenosylmethione:2-demethylmenaquinone methyltransferase
   2-Demethylmenaquinone 8 + S-Adenosyl-L-methionine => S-Adenosyl-L-homocysteine + H+ + Menaquinone 8  (cytosol)

61. 4-amino-2-methyl-5-phosphomethylpyrimidine synthetase
   5-amino-1-(5-phospho-D-ribosyl)imidazole + H2O + Nicotinamide adenine dinucleotide => 4-Amino-2-methyl-5-phosphomethylpyrimidine + 2 Formate + 3 H+ + Nicotinamide adenine dinucleotide - reduced  (cytosol)
   Genes: k141_56_251

62. Phosphomethylpyrimidine kinase, EC 2.7.4.7
   4-Amino-2-methyl-5-phosphomethylpyrimidine + ATP => 2-Methyl-4-amino-5-hydroxymethylpyrimidine diphosphate + ADP  (cytosol)
   Genes: k141_56_172 or k141_76_337

63. 2-Methyl-4-amino-5-hydroxymethylpyrimidine diphosphatase
   2-Methyl-4-amino-5-hydroxymethylpyrimidine diphosphate + H2O => 4-Amino-2-methyl-5-phosphomethylpyrimidine + H+ + Phosphate  (cytosol)
   Genes: k141_18_73

64. Aspartate 1-decarboxylase, EC 4.1.1.11, 4.1.1.15
   L-Aspartate + H+ => Beta-Alanine + CO2  (cytosol)
   Genes: k141_81_115

65. Pantothenate synthase, EC 6.3.2.1
   Beta-Alanine + ATP + (R)-Pantoate => AMP + H+ + (R)-Pantothenate + Diphosphate  (cytosol)
   Genes: k141_81_116

66. Pantothenate kinase, EC 2.7.1.33
   ATP + (R)-Pantothenate => D-4'-Phosphopantothenate + ADP + H+  (cytosol)
   Genes: k141_56_344

67. Phosphopantothenate-cysteine ligase, EC 6.3.2.5
   D-4'-Phosphopantothenate + CTP + L-Cysteine => N-((R)-4-Phosphopantothenoyl)-L-cysteine + CMP + H+ + Diphosphate  (cytosol)
   Genes: k141_76_424

68. Phosphopantothenoylcysteine decarboxylase, EC 4.1.1.36
   N-((R)-4-Phosphopantothenoyl)-L-cysteine + H+ => CO2 + Pantetheine 4'-phosphate  (cytosol)
   Genes: k141_76_424

69. Pantetheine-phosphate adenylyltransferase, EC 2.7.7.3
   ATP + H+ + Pantetheine 4'-phosphate => Dephospho-CoA + Diphosphate  (cytosol)
   Genes: k141_76_113

70. Dephospho-CoA kinase, EC 2.7.1.24
   ATP + Dephospho-CoA => ADP + Coenzyme A + H+  (cytosol)
   Genes: k141_72_61

71. 6-carboxyhexanoate-CoA ligase, EC 6.2.1.14
   ATP + Coenzyme A + Pimelate => AMP + Pimeloyl-CoA + Diphosphate  (cytosol)
   Genes: k141_18_75

72. 3,4-Dihydroxy-2-butanone-4-phosphate synthase, EC 4.1.99.12
   D-Ribulose 5-phosphate => 3,4-dihydroxy-2-butanone 4-phosphate + Formate  (cytosol)
   Genes: k141_76_452

73. Riboflavin synthase, EC 2.5.1.78, 2.5.1.9
   4-(1-D-Ribitylamino)-5-aminouracil + 3,4-dihydroxy-2-butanone 4-phosphate => 6,7-Dimethyl-8-(1-D-ribityl)lumazine + 2 H2O + Phosphate  (cytosol)
   Genes: k141_76_451 or k141_76_453 or (k141_76_451 and k141_76_453)

74. Riboflavin synthase, EC 2.5.1.9
   2 6,7-Dimethyl-8-(1-D-ribityl)lumazine => 4-(1-D-Ribitylamino)-5-aminouracil + Riboflavin C17H20N4O6  (cytosol)
   Genes: k141_76_451 or k141_76_453 or (k141_76_451 and k141_76_453)

75. Riboflavin kinase, EC 2.7.1.26
   ATP + Riboflavin C17H20N4O6 => ADP + FMN C17H19N4O9P + H+  (cytosol)
   Genes: k141_76_414

76. FMN adenylyltransferase, EC 2.7.7.2
   ATP + FMN C17H19N4O9P + H+ => Flavin adenine dinucleotide oxidized + Diphosphate  (cytosol)
   Genes: k141_76_414

77. FMN reductase, EC 1.5.1.-, 1.5.1.38, 1.5.1.39
   FMN C17H19N4O9P + H+ + Nicotinamide adenine dinucleotide phosphate - reduced => Reduced FMN + Nicotinamide adenine dinucleotide phosphate  (cytosol)
   Genes: k141_56_213

78. Erythrose 4-phosphate dehydrogenase, EC 1.2.1.72
   D-Erythrose 4-phosphate + H2O + Nicotinamide adenine dinucleotide <=> 4-Phospho-D-erythronate + 2 H+ + Nicotinamide adenine dinucleotide - reduced  (cytosol)
   Genes: k141_35_113

79. Erythronate 4-phosphate (4per) dehydrogenase, EC 1.1.1.290
   4-Phospho-D-erythronate + Nicotinamide adenine dinucleotide <=> H+ + Nicotinamide adenine dinucleotide - reduced + 2-Oxo-3-hydroxy-4-phosphobutanoate  (cytosol)
   Genes: k141_38_83 or k141_56_313

80. GDP diphosphokinase, EC 2.7.6.5
   ATP + GDP => AMP + H+ + Guanosine 3',5'-bis(diphosphate)  (cytosol)
   Genes: k141_13_29

81. Guanosine-3',5'-bis(diphosphate) 3'-diphosphatase, EC 3.1.7.2
   H2O + Guanosine 3',5'-bis(diphosphate) => GDP + Diphosphate  (cytosol)
   Genes: k141_13_29 or k141_56_335

82. Glutathione oxidoreductase, EC 1.8.1.7
   Oxidized glutathione + H+ + Nicotinamide adenine dinucleotide phosphate - reduced <=> 2 Reduced glutathione + Nicotinamide adenine dinucleotide phosphate  (cytosol)
   Genes: k141_38_103 or k141_81_54

83. Glutathione hydralase (periplasmic), EC 3.4.19.13
   Reduced glutathione + H2O => Cys Gly + L-Glutamate  (periplasm)

84. GTP cyclohydrolase I, EC 3.5.4.16
   GTP + H2O => 2-Amino-4-hydroxy-6-(erythro-1,2,3-trihydroxypropyl)dihydropteridine triphosphate + Formate + H+  (cytosol)
   Genes: k141_76_243 or k141_76_245

85. Dihydroneopterin triphosphate pyrophosphatase, EC 3.6.1.67
   2-Amino-4-hydroxy-6-(erythro-1,2,3-trihydroxypropyl)dihydropteridine triphosphate + H2O => Dihydroneopterin monophosphate + H+ + Diphosphate  (cytosol)
   Genes: k141_76_171 or k141_76_43

86. Dihydroneopterin monophosphate dephosphorylase, EC 3.6.1.-
   Dihydroneopterin monophosphate + H2O => Dihydroneopterin + Phosphate  (cytosol)
   Genes: k141_76_171 or k141_76_43

87. Dihydroneopterin aldolase reversible, EC 4.1.2.25
   Dihydroneopterin <=> 6-hydroxymethyl dihydropterin + Glycolaldehyde  (cytosol)
   Genes: k141_17_63

88. 6-hydroxymethyl-dihydropterin pyrophosphokinase, EC 2.7.6.3
   6-hydroxymethyl dihydropterin + ATP => 6-hydroxymethyl-dihydropterin pyrophosphate + AMP + H+  (cytosol)
   Genes: k141_76_244 or k141_76_245

89. GTP cyclohydrolase II (25drapp), EC 3.5.4.25
   GTP + 3 H2O => 2,5-Diamino-6-(ribosylamino)-4-(3H)-pyrimidinone 5'-phosphate + Formate + 2 H+ + Diphosphate  (cytosol)
   Genes: k141_76_452

90. Diaminohydroxyphosphoribosylaminopryrimidine deaminase (25drapp), EC 3.5.4.26
   2,5-Diamino-6-(ribosylamino)-4-(3H)-pyrimidinone 5'-phosphate + H2O + H+ => 5-Amino-6-(5'-phosphoribosylamino)uracil + Ammonium  (cytosol)
   Genes: k141_76_450

91. 5-amino-6-(5-phosphoribosylamino)uracil reductase, EC 1.1.1.193
   5-Amino-6-(5'-phosphoribosylamino)uracil + H+ + Nicotinamide adenine dinucleotide phosphate - reduced => 5-Amino-6-(5'-phosphoribitylamino)uracil + Nicotinamide adenine dinucleotide phosphate  (cytosol)
   Genes: k141_76_450

92. Pyrimidine phosphatase, EC 3.1.3.-, 3.1.3.104
   5-Amino-6-(5'-phosphoribitylamino)uracil + H2O => 4-(1-D-Ribitylamino)-5-aminouracil + Phosphate  (cytosol)
   Genes: k141_76_451 and k141_76_453

93. GTP diphosphokinase, EC 2.7.6.5
   ATP + GTP => AMP + Guanosine 3'-diphosphate 5'-triphosphate + H+  (cytosol)
   Genes: k141_13_29

94. Guanosine 3'-diphosphate 5'-triphosphate 3'-diphosphatase, EC 3.1.7.2
   Guanosine 3'-diphosphate 5'-triphosphate + H2O => GTP + Diphosphate  (cytosol)
   Genes: k141_13_29 or k141_56_335

95. Guanosine-5'-triphosphate,3'-diphosphate diphosphatase, EC 3.6.1.11, 3.6.1.40
   Guanosine 3'-diphosphate 5'-triphosphate + H2O => H+ + Phosphate + Guanosine 3',5'-bis(diphosphate)  (cytosol)
   Genes: k141_56_303

96. Hydroxyethylthiazole kinase, EC 2.7.1.50
   4-Methyl-5-(2-hydroxyethyl)-thiazole + ATP => 4-Methyl-5-(2-phosphoethyl)-thiazole + ADP + H+  (cytosol)
   Genes: k141_35_68 or k141_76_338 or k141_76_339

97. Hydroxymethylpyrimidine kinase (ATP), EC 2.7.1.49
   4-Amino-5-hydroxymethyl-2-methylpyrimidine + ATP => 4-Amino-2-methyl-5-phosphomethylpyrimidine + ADP + H+  (cytosol)
   Genes: k141_56_172 or k141_76_337

98. Isochorismate synthase, EC 5.4.4.2
   Chorismate <=> Isochorismate  (cytosol)

99. L threonine kinase, EC 2.7.1.177
   ATP + L-Threonine => ADP + H+ + L-Threonine O-3-phosphate  (cytosol)
   Genes: k141_76_433

100. L threonine phosphate decarboxylase, EC 4.1.1.81
   H+ + L-Threonine O-3-phosphate => D-1-Aminopropan-2-ol O-phosphate + CO2  (cytosol)
   Genes: k141_68_65

101. 3-methyl-2-oxobutanoate hydroxymethyltransferase, EC 2.1.2.11
   3-Methyl-2-oxobutanoate + H2O + 5,10-Methylenetetrahydrofolate => 2-Dehydropantoate + 5,6,7,8-Tetrahydrofolate  (cytosol)
   Genes: k141_81_117

102. 2-dehydropantoate 2-reductase, EC 1.1.1.169
   2-Dehydropantoate + H+ + Nicotinamide adenine dinucleotide phosphate - reduced => Nicotinamide adenine dinucleotide phosphate + (R)-Pantoate  (cytosol)
   Genes: k141_38_87

103. NAD diphosphatase, EC 3.6.1.22, 3.6.1.9
   H2O + Nicotinamide adenine dinucleotide => AMP + 2 H+ + NMN  (cytosol)
   Genes: k141_56_145 or k141_56_147

104. Nicotinamide-nucleotide adenylyltransferase, EC 2.7.7.1, 2.7.7.18
   ATP + H+ + NMN => Nicotinamide adenine dinucleotide + Diphosphate  (cytosol)
   Genes: k141_38_60

105. Nicotinamide-nucleotide amidase, EC 3.5.1.42
   H2O + NMN => Ammonium + Nicotinate D-ribonucleotide  (cytosol)
   Genes: k141_76_515

106. NAD kinase, EC 2.7.1.23
   ATP + Nicotinamide adenine dinucleotide => ADP + H+ + Nicotinamide adenine dinucleotide phosphate  (cytosol)
   Genes: k141_76_328

107. NAD nucleosidase, EC 3.2.2.5, 3.2.2.6, 3.5.1.-
   H2O + Nicotinamide adenine dinucleotide => ADPribose + H+ + Nicotinamide  (cytosol)

108. Nicotinamidase, EC 3.5.1.19
   H2O + Nicotinamide => Nicotinate + Ammonium  (cytosol)
   Genes: k141_81_33

109. NAD synthase (nh3), EC 6.3.1.5, 6.3.5.1
   ATP + Deamino-NAD+ + Ammonium => AMP + H+ + Nicotinamide adenine dinucleotide + Diphosphate  (cytosol)
   Genes: k141_13_24

110. PDBL_3
   Dihydroxyacetone phosphate + L-Glutamine + D-Ribulose 5-phosphate => L-Glutamate + 3 H2O + H+ + Phosphate + Pyridoxal 5'-phosphate  (cytosol)
   Genes: k141_56_48 and k141_56_49

111. PDBL_4
   Dihydroxyacetone phosphate + L-Glutamine + Alpha-D-Ribose 5-phosphate => L-Glutamate + 3 H2O + H+ + Phosphate + Pyridoxal 5'-phosphate  (cytosol)
   Genes: k141_56_48 and k141_56_49

112. Tyrosine lyase, EC 4.1.99.19
   S-Adenosyl-L-methionine + Nicotinamide adenine dinucleotide phosphate - reduced + L-Tyrosine => P-Cresol + 5'-Deoxyadenosine + Dehydroglycine + H+ + L-Methionine + Nicotinamide adenine dinucleotide phosphate  (cytosol)
   Genes: k141_56_44

113. Quinolinate synthase, EC 2.5.1.72
   Dihydroxyacetone phosphate + Iminoaspartate => 2 H2O + Phosphate + Quinolinate  (cytosol)

114. Nicotinate-nucleotide diphosphorylase (carboxylating), EC 2.4.2.19
   2 H+ + 5-Phospho-alpha-D-ribose 1-diphosphate + Quinolinate => CO2 + Nicotinate D-ribonucleotide + Diphosphate  (cytosol)

115. Pyridoxine 5-phosphate phosphatase, EC 3.1.3.74
   H2O + Pyridoxine 5'-phosphate => Phosphate + Pyridoxine  (cytosol)
   Genes: k141_18_73 or k141_72_14

116. Pyridoxine kinase, EC 2.7.1.35
   ATP + Pyridoxine => ADP + H+ + Pyridoxine 5'-phosphate  (cytosol)

Genes: k141_18_73, k141_17_65, k141_13_26, k141_76_313, k141_17_24, k141_17_25, k141_76_551, k141_20_23, k141_18_78, k141_56_251, k141_18_76, k141_76_450, k141_81_115, k141_18_74, k141_81_40, k141_20_6, k141_18_75, k141_13_33, k141_67_100, k141_76_184, k141_76_452, k141_18_77, k141_67_31, k141_76_244, k141_20_104, k141_18_11, k141_17_63, k141_76_325, k141_76_483, k141_76_171, k141_76_43, k141_72_61, k141_38_87, k141_76_398, k141_76_326, k141_35_113, k141_76_414, k141_56_213, k141_81_75, k141_13_29, k141_56_335, k141_81_71, k141_13_3, k141_38_131, k141_76_396, k141_38_103, k141_81_54, k141_76_243, k141_76_245, k141_56_303, k141_35_68, k141_76_338, k141_76_339, k141_81_72, k141_56_172, k141_76_337, k141_72_14, k141_76_484, k141_76_433, k141_76_400, k141_38_130, k141_38_129, k141_81_117, k141_56_145, k141_56_147, k141_76_328, k141_13_24, k141_38_60, k141_76_515, k141_81_33, k141_19_31, k141_81_116, k141_56_48, k141_56_49, k141_38_83, k141_56_313, k141_76_451, k141_76_453, k141_56_344, k141_81_74, k141_76_424, k141_20_19, k141_76_113, k141_76_165, k141_81_70, k141_81_73, k141_56_215, k141_72_7, k141_68_65, k141_56_7, k141_56_44, k141_56_43, k141_56_45